1403335.5 (emmamglass/Bacterial_Pathogens_GENRE_Database): Peptidoglycan biosynthesis
Organism: Porphyromonas gingivalis 381
7 reactions and 13 genes.
The model file names no subsystems; reactions are grouped by the subsystem or pathway that their identifiers have in BiGG, VMH, KEGG or MetaCyc, so a group may be only a fragment of its pathway.
Identifiers like dol:Dole_0908 are KEGG genes, often of other species, which seem to stand in for this genome's matching genes.

reaction | equation | compartment | EC | gene rule | PMID
rxn06718_c: [Poly-N-Acetyl-D-Glucosaminyl-(1->4)-(N-Acetyl-D-Muramoylpentapeptide)]-Diphosphoundecaprenol:[N-Acetyl-D-Glucosaminyl-(1->4)-N-Acetyl-D-Muramoylpentapeptide]-Diphosphoundecaprenol Polysaccharidetransferase | Bactoprenyl diphosphate => Undecaprenyl-diphospho-N-acetylmuramoyl--N-acetylglucosamine-L-ala-D-glu-meso-2-6-diaminopimeloyl-D-ala-D-ala | cytosol | 2.4.1.129 | dol:Dole_0908 or dku:Desku_1321 or cpy:Cphy_1337 or bsol:FSW04_03905 | -
rxn03408_c: Udp-N-Acetyl-D-Glucosamine:Undecaprenyl-Diphospho-N-Acetylmuramoyl-L-Alanyl-Gamma-D-Glutamyl-Meso-2,6-Diaminopimeloyl-D-Alanyl-D-Alanine 4-Beta-N-Acetylglucosaminlytransferase | Undecaprenyl-diphospho-N-acetylmuramoyl-L-alanyl-D-glutamyl-meso-2-6-diaminopimeloyl-D-alanyl-D-alanine + UDP-N-acetylglucosamine <=> Undecaprenyl-diphospho-N-acetylmuramoyl--N-acetylglucosamine-L-ala-D-glu-meso-2-6-diaminopimeloyl-D-ala-D-ala + UDP | cytosol | 2.4.1.227 | lxy:O159_16300 or pgn:PGN_0627 | -
rxn03901_c: Undecaprenyl-diphosphate phosphohydrolase | Bactoprenyl diphosphate + H2O => Undecaprenylphosphate + Phosphate + 2 H+ | cytosol | 3.6.1.27 | pgn:PGN_0571 or pgi:PG_1587 or nbl:GJV52_05835 | -
rxn03903_c: Udpmurac(Oyl-L-Ala-D-Gamma-Glu-L-Lys-D-Ala-D-Ala):Undecaprenyl-Phosphate Phospho-N-Acetylmuramoyl-Pentapeptide-Transferase | UDPMurAc(oyl-L-Ala-D-gamma-Glu-L-Lys-D-Ala-D-Ala) + Undecaprenylphosphate <=> MurAc(oyl-L-Ala-D-gamma-Glu-L-Lys-D-Ala-D-Ala)-diphospho- undecaprenol + UMP | cytosol | 2.7.8.13 | pgn:PGN_0624 | -
rxn03904_c: Udp-N-Acetylmuramoyl-L-Alanyl-Gamma-D-Glutamyl-Meso-2,6-Diaminopimeloyl-D-Alanyl-D-Alanine:Undecaprenyl-Phosphate Phospho-N-Acetylmuramoyl-Pentapeptide-Transferase | Undecaprenylphosphate + UDP-N-acetylmuramoyl-L-alanyl-D-glutamyl-6-carboxy-L-lysyl-D-alanyl- D-alanine <=> UMP + Undecaprenyl-diphospho-N-acetylmuramoyl-L-alanyl-D-glutamyl-meso-2-6-diaminopimeloyl-D-alanyl-D-alanine | cytosol | 2.7.8.13 | pgn:PGN_0624 | -
rxn03933_c: Udp-N-Acetyl-D-Glucosamine:N-Acetyl-Alpha-D-Muramyl(Oyl-L-Ala-Gamma-D-Glu-L-Lys-D-Ala-D-Ala)-Diphosphoundecaprenol 4-Beta-N-Acetylglucosaminlytransferase | MurAc(oyl-L-Ala-D-gamma-Glu-L-Lys-D-Ala-D-Ala)-diphospho- undecaprenol + UDP-N-acetylglucosamine <=> Undecaprenyl-diphospho-N-acetylmuramoyl-(N-acetylglucosamine)-L-alanyl-gamma-D-glutamyl-L-lysyl-D-alanyl-D-alanine + UDP | cytosol | 2.4.1.227 | lxy:O159_16300 or pgn:PGN_0627 | -
rxn03140_c: Udp-N-Acetylmuramoyl-L-Alanyl-D-Glutamyl-L-Lysine:Alanyl-D-Alanine Ligase (Adp-Forming) | UDP-N-acetylmuramoyl-L-alanyl-D-glutamyl-L-lysine + ATP + Ala-Ala <=> UDP-N-acetylmuramoyl-L-alanyl-D-glutamyl-L-lysyl-D-alanyl-D-alanine + ADP + Phosphate + H+ | cytosol | 6.3.2.10 | net:Neut_0908 or pgn:PGN_1203 or hmo:HM1_1592 | -